# DNA replication - Patiriisocius sp. Uisw_017
KEGG pathway pati03030
Organism: Patiriisocius sp. Uisw_017 (Prokaryotes > Bacteria > Bacteroidota > Patiriisocius)
Genes are placed on KEGG's reference pathway by orthology. The organism may not use every step.
Only part of this genome's gene assignments is listed here.
Class: Genetic Information Processing > Replication and repair

A complex network of interacting proteins and enzymes is required for DNA replication. Generally, DNA replication follows a multistep enzymatic pathway. At the DNA replication fork, a DNA helicase (DnaB or MCM complex) precedes the DNA synthetic machinery and unwinds the duplex parental DNA in cooperation with the SSB or RPA. On the leading strand, replication occurs continuously in a 5 to 3 direction, whereas on the lagging strand, DNA replication occurs discontinuously by synthesis and joining of short Okazaki fragments. In prokaryotes, the leading strand replication apparatus consists of a DNA polymerase (pol III core), a sliding clamp (beta), and a clamp loader (gamma delta complex). The DNA primase (DnaG) is needed to form RNA primers. Normally, during replication of the lagging-strand DNA template, an RNA primer is removed either by an RNase H or by the 5 to 3 exonuclease activity of DNA pol I, and the DNA ligase joins the Okazaki fragments. In eukaryotes, three DNA polymerases (alpha, delta, and epsilon) have been identified. DNA primase forms a permanent complex with DNA polymerase alpha. PCNA and RFC function as a clamp and a clamp loader. FEN 1 and RNase H1 remove the RNA from the Okazaki fragments and DNA ligase I joins the DNA.

Genes
  dnaN (ABXT67_15315): DNA polymerase III subunit beta [K02338; EC 2.7.7.7]
